One subsystem of L_lactis_310 (DriesClose/Validation-PaRMMoSaHN), a genome-scale metabolic model of an organism or community that the file does not name: 4 reactions and 6 genes.

1. Carbon-dioxide:ammonia ligase (ADP-forming,carbamate-phosphorylating), EC 6.3.4.16, 2.7.2.5
   H2O + CO2 + 2 ATP + NH3 => Phosphate + 3 H+ + 2 ADP + Carbamoylphosphate  (cytosol)
   Genes: MAHDIM_07725

2. Carbamoyl-phosphate:L-ornithine carbamoyltransferase, EC 2.1.3.3
   Carbamoylphosphate + Ornithine => Phosphate + H+ + Citrulline  (cytosol)
   Genes: MAHDIM_04755 or MAHDIM_09605 or MAHDIM_11700

3. L-Citrulline:L-aspartate ligase (AMP-forming), EC 6.3.4.5
   ATP + Citrulline + L-Aspartate => PPi + 2 H+ + AMP + L-Argininosuccinate  (cytosol)
   Genes: MAHDIM_00955

4. 2-(Nomega-L-arginino)succinate arginine-lyase (fumarate-forming), EC 4.3.2.1
   L-Argininosuccinate <=> L-Arginine + Fumarate  (cytosol)
   Genes: MAHDIM_00960

Subsystem: urea cycle